# Nucleotide metabolism - Streptomyces malaysiensis subsp. malaysiensis CGMCC0516
KEGG pathway sauo01232
Organism: Streptomyces malaysiensis subsp. malaysiensis CGMCC0516 (Prokaryotes > Bacteria > Actinomycetota > Streptomyces)
Projected from a reference pathway through KEGG orthologs, so not all of it need apply to this organism.
Only part of this genome's gene assignments is listed here.
Class: Pathway map

## Deoxyribonucleotide biosynthesis, ADP/GDP/CDP/UDP => dATP/dGTP/dCTP/dUTP (module M00053, complete in this genome)
(1) ADP => dADP. dADP + Thioredoxin disulfide + H2O <=> Thioredoxin + ADP (R02017, EC 1.17.4.1). Catalysed by ribonucleoside-diphosphate reductase alpha chain: BV401_29715, BV401_32490; ribonucleoside-diphosphate reductase beta chain: BV401_29710.
(2) dADP <=> dATP. ATP + dADP <=> ADP + dATP (R01137, EC 2.7.4.6). Catalysed by nucleoside-diphosphate kinase: BV401_16565.
(3) New starting compound: GDP => dGDP. dGDP + Thioredoxin disulfide + H2O <=> GDP + Thioredoxin (R02019, EC 1.17.4.1). Catalysed by ribonucleoside-diphosphate reductase alpha chain: BV401_29715, BV401_32490; ribonucleoside-diphosphate reductase beta chain: BV401_29710.
(4) dGDP <=> dGTP. ATP + dGDP <=> ADP + dGTP (R01857, EC 2.7.4.6). Catalysed by nucleoside-diphosphate kinase: BV401_16565.
(5) New starting compound: CDP => dCDP. dCDP + Thioredoxin disulfide + H2O <=> Thioredoxin + CDP (R02024, EC 1.17.4.1). Catalysed by ribonucleoside-diphosphate reductase alpha chain: BV401_29715, BV401_32490; ribonucleoside-diphosphate reductase beta chain: BV401_29710.
(6) dCDP <=> dCTP. ATP + dCDP <=> ADP + dCTP (R02326, EC 2.7.4.6). Catalysed by nucleoside-diphosphate kinase: BV401_16565.
(7) New starting compound: UDP <=> dUDP. dUDP + Thioredoxin disulfide + H2O <=> Thioredoxin + UDP (R02018, EC 1.17.4.1). Catalysed by ribonucleoside-diphosphate reductase alpha chain: BV401_29715, BV401_32490; ribonucleoside-diphosphate reductase beta chain: BV401_29710.
(8) dUDP <=> dUTP. ATP + dUDP <=> ADP + dUTP (R02331, EC 2.7.4.6). Catalysed by nucleoside-diphosphate kinase: BV401_16565.

## Pyrimidine deoxyribonucleotide biosynthesis, UDP => dTTP (module M00938, complete in this genome)
(1) UDP <=> dUDP. Reaction R02018 (BV401_29715, BV401_32490, BV401_29710), as in step 7 of module M00053.
(2) dUDP <=> dUTP. Reaction R02331 (BV401_16565), as in step 8 of module M00053.
(3) dUTP => dUMP. dUTP + H2O <=> dUMP + Diphosphate (R02100, EC 3.6.1.23). Catalysed by dUTP diphosphatase: BV401_32730.
(4) dUMP => dTMP. 5,10-Methylenetetrahydrofolate + dUMP + NADPH + H+ <=> Tetrahydrofolate + dTMP + NADP+ (R06613, EC 2.1.1.148). Catalysed by thymidylate synthase (FAD): BV401_32190.
(5) dTMP => dTDP. ATP + dTMP <=> ADP + dTDP (R02094, EC 2.7.4.9). Catalysed by dTMP kinase: BV401_21740.
(6) dTDP <=> dTTP. ATP + dTDP <=> ADP + dTTP (R02093, EC 2.7.4.6). Catalysed by nucleoside-diphosphate kinase: BV401_16565.

## Guanine ribonucleotide biosynthesis, IMP => GDP,GTP (module M00050, complete in this genome)
(1) IMP => Xanthosine 5'-phosphate. IMP + NAD+ + H2O <=> Xanthosine 5'-phosphate + NADH + H+ (R01130, EC 1.1.1.205). Catalysed by IMP dehydrogenase: BV401_26500, BV401_26505.
(2) Xanthosine 5'-phosphate => GMP. ATP + Xanthosine 5'-phosphate + Ammonia <=> AMP + Diphosphate + GMP (R01230, EC 6.3.5.2). Catalysed by GMP synthase (glutamine-hydrolysing): BV401_11785, BV401_20335. Alternatively: ATP + Xanthosine 5'-phosphate + L-Glutamine + H2O <=> AMP + Diphosphate + GMP + L-Glutamate (R01231, EC 6.3.5.2). Catalysed by GMP synthase (glutamine-hydrolysing): BV401_11785, BV401_20335.
(3) GMP <=> GDP. ATP + GMP <=> ADP + GDP (R00332, EC 2.7.4.8). Catalysed by guanylate kinase: BV401_36625.
(4) GDP <=> GTP. ATP + GDP <=> ADP + GTP (R00330, EC 2.7.4.6). Catalysed by nucleoside-diphosphate kinase: BV401_16565.

## Pyrimidine ribonucleotide biosynthesis, UMP => UDP/UTP,CDP/CTP (module M00052, complete in this genome)
(1) UMP <=> UDP. ATP + UMP <=> ADP + UDP (R00158, EC 2.7.4.22). Catalysed by uridylate kinase: BV401_31775.
(2) UDP <=> UTP. ATP + UDP <=> ADP + UTP (R00156, EC 2.7.4.6). Catalysed by nucleoside-diphosphate kinase: BV401_16565.
(3) UTP => CTP. ATP + UTP + Ammonia <=> ADP + Orthophosphate + CTP (R00571, EC 6.3.4.2). Catalysed by CTP synthase: BV401_12085. Alternatively: ATP + UTP + L-Glutamine + H2O <=> ADP + Orthophosphate + CTP + L-Glutamate (R00573, EC 6.3.4.2). Catalysed by CTP synthase: BV401_12085.
(4) CTP <=> CDP. ATP + CDP <=> ADP + CTP (R00570, EC 2.7.4.6). Catalysed by nucleoside-diphosphate kinase: BV401_16565.

## Adenine ribonucleotide degradation, AMP => Urate (module M00958, complete in this genome)
(1) AMP => IMP. Reaction R00181.
(2) IMP => Inosine. IMP + H2O <=> Inosine + Orthophosphate (R01126, EC 3.1.3.5). Catalysed by 5'-nucleotidase: BV401_21150; 5'-nucleotidase: BV401_18380.
(3) From the substrate of step 1: AMP => Adenosine. AMP + H2O <=> Adenosine + Orthophosphate (R00183, EC 3.1.3.5). Catalysed by 5'-nucleotidase: BV401_21150; 5'-nucleotidase: BV401_18380.
(4) Adenosine => Inosine. Adenosine + H2O <=> Inosine + Ammonia (R01560, EC 3.5.4.4). Catalysed by adenosine deaminase: BV401_19790, BV401_25945; purine-nucleoside/S-methyl-5'-thioadenosine phosphorylase / adenosine deaminase: BV401_13535.
(5) Inosine <=> Hypoxanthine. Inosine + Orthophosphate <=> Hypoxanthine + alpha-D-Ribose 1-phosphate (R01863, EC 2.4.2.1). Catalysed by purine-nucleoside phosphorylase: BV401_19705; purine-nucleoside/S-methyl-5'-thioadenosine phosphorylase / adenosine deaminase: BV401_13535.
(6) Hypoxanthine => Xanthine. Hypoxanthine + NAD+ + H2O <=> Xanthine + NADH + H+ (R01768, EC 1.17.1.4). Catalysed by xanthine dehydrogenase YagR molybdenum-binding subunit: BV401_04225, BV401_04650, BV401_11380, BV401_15480, BV401_40125; xanthine dehydrogenase YagS FAD-binding subunit: BV401_04220, BV401_04655, BV401_11375, BV401_15485, BV401_40130; xanthine dehydrogenase YagT iron-sulfur-binding subunit: BV401_04215, BV401_04660, BV401_11370, BV401_15490, BV401_40135.
(7) Xanthine => Urate. Xanthine + NAD+ + H2O <=> Urate + NADH + H+ (R02103, EC 1.17.1.4). Catalysed by xanthine dehydrogenase YagR molybdenum-binding subunit: BV401_04225, BV401_04650, BV401_11380, BV401_15480, BV401_40125; xanthine dehydrogenase YagS FAD-binding subunit: BV401_04220, BV401_04655, BV401_11375, BV401_15485, BV401_40130; xanthine dehydrogenase YagT iron-sulfur-binding subunit: BV401_04215, BV401_04660, BV401_11370, BV401_15490, BV401_40135.

## Adenine ribonucleotide biosynthesis, IMP => ADP,ATP (module M00049, complete in this genome)
(1) IMP => N6-(1,2-Dicarboxyethyl)-AMP. GTP + IMP + L-Aspartate <=> GDP + Orthophosphate + N6-(1,2-Dicarboxyethyl)-AMP (R01135, EC 6.3.4.4). Catalysed by adenylosuccinate synthase: BV401_24335.
(2) N6-(1,2-Dicarboxyethyl)-AMP => AMP. N6-(1,2-Dicarboxyethyl)-AMP <=> Fumarate + AMP (R01083, EC 4.3.2.2). Catalysed by adenylosuccinate lyase: BV401_37900.
(3) AMP <=> ADP. ATP + AMP <=> 2 ADP (R00127, EC 2.7.4.3). Catalysed by adenylate kinase: BV401_26185.
(4) ADP <=> ATP. ATP + NDP <=> ADP + Nucleoside triphosphate (R00331, EC 2.7.4.6). Catalysed by nucleoside-diphosphate kinase: BV401_16565.

## Guanine ribonucleotide degradation, GMP => Urate (module M00959, partly present)
(1) GMP => Guanosine. GMP + H2O <=> Guanosine + Orthophosphate (R01227, EC 3.1.3.5). Catalysed by 5'-nucleotidase: BV401_21150; 5'-nucleotidase: BV401_18380.
(2) Guanosine <=> Guanine. Guanosine + Orthophosphate <=> Guanine + alpha-D-Ribose 1-phosphate (R02147, EC 2.4.2.1). Catalysed by purine-nucleoside phosphorylase: BV401_19705; purine-nucleoside/S-methyl-5'-thioadenosine phosphorylase / adenosine deaminase: BV401_13535.
(3) Guanine => Xanthine. Reaction R01676.
(4) Xanthine => Urate. Reaction R02103 (BV401_04225, BV401_04650, BV401_11380, BV401_15480, BV401_40125, BV401_04220, BV401_04655, BV401_11375, BV401_15485, BV401_40130, BV401_04215, BV401_04660, BV401_11370, BV401_15490, BV401_40135), as in step 7 of module M00958.

## Further reactions
  Adenine <=> AMP. AMP + Diphosphate <=> Adenine + 5-Phospho-alpha-D-ribose 1-diphosphate (R00190, EC 2.4.2.7). Catalysed by adenine phosphoribosyltransferase: BV401_36440.
  Adenine => Hypoxanthine. Adenine + H2O <=> Hypoxanthine + Ammonia (R01244, EC 3.5.4.2). Catalysed by adenine deaminase: BV401_15780.
  Hypoxanthine => IMP. IMP + Diphosphate <=> Hypoxanthine + 5-Phospho-alpha-D-ribose 1-diphosphate (R01132, EC 2.4.2.8). Catalysed by hypoxanthine phosphoribosyltransferase: BV401_21380.
  GMP => IMP. IMP + Ammonia + NADP+ <=> GMP + NADPH + H+ (R01134, EC 1.7.1.7). Catalysed by GMP reductase: BV401_36735.
  dGTP => Deoxyguanosine. dGTP + H2O <=> Deoxyguanosine + Triphosphate (R01856, EC 3.1.5.1). Catalysed by dGTPase: BV401_15765.
  dGMP => Deoxyguanosine. dGMP + H2O <=> Deoxyguanosine + Orthophosphate (R01968, EC 3.1.3.5). Catalysed by 5'-nucleotidase: BV401_21150; 5'-nucleotidase: BV401_18380.
  Deoxyguanosine <=> Guanine. Deoxyguanosine + Orthophosphate <=> Guanine + 2-Deoxy-D-ribose 1-phosphate (R01969, EC 2.4.2.1). Catalysed by purine-nucleoside phosphorylase: BV401_19705.
  Guanine => GMP. GMP + Diphosphate <=> Guanine + 5-Phospho-alpha-D-ribose 1-diphosphate (R01229, EC 2.4.2.8). Catalysed by hypoxanthine phosphoribosyltransferase: BV401_21380.
  dGMP <=> dGDP. ATP + dGMP <=> ADP + dGDP (R02090, EC 2.7.4.8). Catalysed by guanylate kinase: BV401_36625.
  Cytosine => Uracil. Cytosine + H2O <=> Uracil + Ammonia (R00974, EC 3.5.4.1). Catalysed by cytosine/creatinine deaminase: BV401_25910.
  Uracil => UMP. UMP + Diphosphate <=> Uracil + 5-Phospho-alpha-D-ribose 1-diphosphate (R00966, EC 2.4.2.9). Catalysed by uracil phosphoribosyltransferase: BV401_22190; pyrimidine operon attenuation protein / uracil phosphoribosyltransferase: BV401_36580.
  UMP => Uridine. UMP + H2O <=> Uridine + Orthophosphate (R00963, EC 3.1.3.5). Catalysed by 5'-nucleotidase: BV401_21150; 5'-nucleotidase: BV401_18380.
  Uridine => UMP. ATP + Uridine <=> ADP + UMP (R00964, EC 2.7.1.48). Catalysed by uridine kinase: BV401_19750.
  Uridine => UMP. GTP + Uridine <=> GDP + UMP (R00968, EC 2.7.1.48). Catalysed by uridine kinase: BV401_19750.
  CMP => Cytidine. CMP + H2O <=> Cytidine + Orthophosphate (R00511, EC 3.1.3.5). Catalysed by 5'-nucleotidase: BV401_21150; 5'-nucleotidase: BV401_18380.
  Cytidine => CMP. ATP + Cytidine <=> ADP + CMP (R00513, EC 2.7.1.48). Catalysed by uridine kinase: BV401_19750.
  CMP <=> CDP. ATP + CMP <=> ADP + CDP (R00512, EC 2.7.4.25). Catalysed by CMP/dCMP kinase: BV401_12030.
  Cytidine => CMP. GTP + Cytidine <=> GDP + CMP (R00517, EC 2.7.1.48). Catalysed by uridine kinase: BV401_19750.
  Cytidine => Uridine. Cytidine + H2O <=> Uridine + Ammonia (R01878, EC 3.5.4.5). Catalysed by cytidine deaminase: BV401_19815.
  dUMP => dUDP. ATP + dUMP <=> ADP + dUDP (R02098, EC 2.7.4.9). Catalysed by dTMP kinase: BV401_21740.
  dUMP => Deoxyuridine. dUMP + H2O <=> Deoxyuridine + Orthophosphate (R02102, EC 3.1.3.5). Catalysed by 5'-nucleotidase: BV401_21150; 5'-nucleotidase: BV401_18380.
  Deoxyuridine => dUMP. ATP + Deoxyuridine <=> ADP + dUMP (R02099, EC 2.7.1.21). Catalysed by thymidine kinase: BV401_32655.
  dCMP => Deoxycytidine. dCMP + H2O <=> Deoxycytidine + Orthophosphate (R01664, EC 3.1.3.5). Catalysed by 5'-nucleotidase: BV401_21150; 5'-nucleotidase: BV401_18380.
  dCMP <=> dCDP. ATP + dCMP <=> ADP + dCDP (R01665, EC 2.7.4.25). Catalysed by CMP/dCMP kinase: BV401_12030.
  Deoxycytidine => Deoxyuridine. Deoxycytidine + H2O <=> Deoxyuridine + Ammonia (R02485, EC 3.5.4.5). Catalysed by cytidine deaminase: BV401_19815.
  dCTP => dUTP. dCTP + H2O <=> dUTP + Ammonia (R02325, EC 3.5.4.13). Catalysed by dCTP deaminase: BV401_24120.
  dTMP => Thymidine. dTMP + H2O <=> Thymidine + Orthophosphate (R01569, EC 3.1.3.5). Catalysed by 5'-nucleotidase: BV401_21150; 5'-nucleotidase: BV401_18380.
  Thymidine => dTMP. ATP + Thymidine <=> ADP + dTMP (R01567, EC 2.7.1.21). Catalysed by thymidine kinase: BV401_32655.
  Thymidine <=> Thymine. Thymidine + Orthophosphate <=> Thymine + 2-Deoxy-D-ribose 1-phosphate (R01570, EC 2.4.2.4). Catalysed by thymidine phosphorylase: BV401_19810.
  dTTP => dTMP. dTTP + H2O <=> dTMP + Diphosphate (R11323, EC 3.6.1.-). Catalysed by nucleoside triphosphate pyrophosphatase: BV401_19665.
  Adenosine <=> AMP. ATP + Adenosine <=> ADP + AMP (R00185, EC 2.7.1.20). Catalysed by adenosine kinase: BV401_13905.
  Adenosine <=> Adenine. Adenosine + Orthophosphate <=> Adenine + alpha-D-Ribose 1-phosphate (R01561, EC 2.4.2.1). Catalysed by purine-nucleoside phosphorylase: BV401_19705; purine-nucleoside/S-methyl-5'-thioadenosine phosphorylase / adenosine deaminase: BV401_13535.
  Xanthine => Xanthosine 5'-phosphate. Xanthosine 5'-phosphate + Diphosphate <=> Xanthine + 5-Phospho-alpha-D-ribose 1-diphosphate (R02142, EC 2.4.2.8). Catalysed by hypoxanthine phosphoribosyltransferase: BV401_21380.
  Xanthosine 5'-phosphate => Xanthosine. Xanthosine 5'-phosphate + H2O <=> Xanthosine + Orthophosphate (R02719, EC 3.1.3.5). Catalysed by 5'-nucleotidase: BV401_21150; 5'-nucleotidase: BV401_18380.
  Xanthosine <=> Xanthine. Xanthosine + Orthophosphate <=> Xanthine + alpha-D-Ribose 1-phosphate (R02297, EC 2.4.2.1). Catalysed by purine-nucleoside phosphorylase: BV401_19705.
  UTP => UMP. UTP + H2O <=> UMP + Diphosphate (R00662, EC 3.6.1.-). Catalysed by nucleoside triphosphate pyrophosphatase: BV401_19665.
  CTP => CMP. CTP + H2O <=> CMP + Diphosphate (R00515, EC 3.6.1.-). Catalysed by nucleoside triphosphate pyrophosphatase: BV401_19665.
  XTP => Xanthosine 5'-phosphate. XTP + H2O <=> Xanthosine 5'-phosphate + Diphosphate (R02720, EC 3.6.1.66). Catalysed by XTP/dITP diphosphohydrolase: BV401_18490.
  dIDP <=> dITP. ATP + dIDP <=> ADP + dITP (R03530, EC 2.7.4.6). Catalysed by nucleoside-diphosphate kinase: BV401_16565.
  dITP => 2'-Deoxyinosine 5'-phosphate. dITP + H2O <=> 2'-Deoxyinosine 5'-phosphate + Diphosphate (R03531, EC 3.6.1.66). Catalysed by XTP/dITP diphosphohydrolase: BV401_18490.
  2'-Deoxyinosine 5'-phosphate => Deoxyinosine. 2'-Deoxyinosine 5'-phosphate + H2O <=> Deoxyinosine + Orthophosphate (R12958, EC 3.1.3.5). Catalysed by 5'-nucleotidase: BV401_21150; 5'-nucleotidase: BV401_18380.
  Deoxyinosine <=> Hypoxanthine. Deoxyinosine + Orthophosphate <=> Hypoxanthine + 2-Deoxy-D-ribose 1-phosphate (R02748, EC 2.4.2.1). Catalysed by purine-nucleoside phosphorylase: BV401_19705.
  IDP <=> ITP. ATP + IDP <=> ADP + ITP (R00722, EC 2.7.4.6). Catalysed by nucleoside-diphosphate kinase: BV401_16565.
  dAMP <=> dADP. ATP + dAMP <=> ADP + dADP (R01547, EC 2.7.4.3). Catalysed by adenylate kinase: BV401_26185.
  dAMP => Deoxyadenosine. dAMP + H2O <=> Deoxyadenosine + Orthophosphate (R02088, EC 3.1.3.5). Catalysed by 5'-nucleotidase: BV401_21150; 5'-nucleotidase: BV401_18380.
  Deoxyadenosine => Deoxyinosine. Deoxyadenosine + H2O <=> Deoxyinosine + Ammonia (R02556, EC 3.5.4.4). Catalysed by adenosine deaminase: BV401_19790, BV401_25945.
  Deoxyadenosine <=> Adenine. Deoxyadenosine + Orthophosphate <=> Adenine + 2-Deoxy-D-ribose 1-phosphate (R02557, EC 2.4.2.1). Catalysed by purine-nucleoside phosphorylase: BV401_19705.

## Modules complete in this genome
  Adenine ribonucleotide biosynthesis, IMP => ADP,ATP (M00049)
  Guanine ribonucleotide biosynthesis, IMP => GDP,GTP (M00050)
  Pyrimidine ribonucleotide biosynthesis, UMP => UDP/UTP,CDP/CTP (M00052)
  Deoxyribonucleotide biosynthesis, ADP/GDP/CDP/UDP => dATP/dGTP/dCTP/dUTP (M00053)
  Pyrimidine deoxyribonucleotide biosynthesis, UDP => dTTP (M00938)
  Adenine ribonucleotide degradation, AMP => Urate (M00958)
